A KEGG organism pathway
Organism: Staphylococcus aureus subsp. aureus USA300_FPR3757 (CA-MRSA) (Prokaryotes > Bacteria > Bacilli > Staphylococcus)
Projected from a reference pathway through KEGG orthologs, so not all of it need apply to this organism.

Reaction sequence 1:
(1) Acetyl-CoA <=> Acetyl phosphate. Acetyl-CoA + Orthophosphate <=> CoA + Acetyl phosphate (R00230, EC 2.3.1.8). Catalysed by phosphate acetyltransferase: pta (SAUSA300_0570).
(2) Acetyl phosphate <=> Acetate. ATP + Acetate <=> ADP + Acetyl phosphate (R00315, EC 2.7.2.1). Catalysed by acetate kinase: ackA (SAUSA300_1657).

Reaction sequence 2 (genes listed for only part of it):
(1) Acetyl-CoA => Pyruvate. 2 Reduced ferredoxin + Acetyl-CoA + CO2 + 2 H+ <=> 2 Oxidized ferredoxin + Pyruvate + CoA (R01196, EC 1.2.7.11). Catalysed by 2-oxoglutarate/2-oxoacid ferredoxin oxidoreductase subunit alpha: SAUSA300_1182; 2-oxoglutarate/2-oxoacid ferredoxin oxidoreductase subunit beta: SAUSA300_1183.
(2) Pyruvate => Phosphoenolpyruvate. Reaction R00199 or R00206. No gene is listed for this step.
(3) Phosphoenolpyruvate => Oxaloacetate. Reaction R00345. No gene is listed for this step.
- Alternative to steps 2-3: Pyruvate => Oxaloacetate. ATP + Pyruvate + HCO3- <=> ADP + Orthophosphate + Oxaloacetate (R00344, EC 6.4.1.1). Catalysed by pyruvate carboxylase: pyc (SAUSA300_1014).
(4) Oxaloacetate => (S)-Malate. Reaction R00342. No gene is listed for this step.
(5) (S)-Malate <=> Fumarate. (S)-Malate <=> Fumarate + H2O (R01082, EC 4.2.1.2). Catalysed by fumarate hydratase, class II: fumC (SAUSA300_1801).
(6) Fumarate <=> Succinate. Quinone + Succinate <=> Hydroquinone + Fumarate (R02164, EC 1.3.5.1). Catalysed by succinate dehydrogenase flavoprotein subunit: sdhA (SAUSA300_1047); succinate dehydrogenase iron-sulfur subunit: sdhB (SAUSA300_1048); succinate dehydrogenase cytochrome b subunit: sdhC (SAUSA300_1046).
(7) Succinate => Succinyl-CoA. ATP + Succinate + CoA <=> ADP + Orthophosphate + Succinyl-CoA (R00405, EC 6.2.1.5). Catalysed by succinyl-CoA synthetase alpha subunit: sucD (SAUSA300_1139); succinyl-CoA synthetase beta subunit: sucC (SAUSA300_1138).
(8) Succinyl-CoA => 2-Oxoglutarate. 2 Reduced ferredoxin + Succinyl-CoA + CO2 + 2 H+ <=> 2 Oxidized ferredoxin + 2-Oxoglutarate + CoA (R01197, EC 1.2.7.11, 1.2.7.3). Catalysed by 2-oxoglutarate/2-oxoacid ferredoxin oxidoreductase subunit alpha: SAUSA300_1182; 2-oxoglutarate/2-oxoacid ferredoxin oxidoreductase subunit beta: SAUSA300_1183.
(9) 2-Oxoglutarate => Isocitrate. Isocitrate + NADP+ <=> 2-Oxoglutarate + CO2 + NADPH + H+ (R00267, EC 1.1.1.42). Catalysed by isocitrate dehydrogenase: icd (SAUSA300_1640).
(10) Isocitrate => cis-Aconitate. Isocitrate <=> cis-Aconitate + H2O (R01900, EC 4.2.1.3). Catalysed by aconitate hydratase: acnA (SAUSA300_1246).
(11) cis-Aconitate => Citrate. Citrate <=> cis-Aconitate + H2O (R01325, EC 4.2.1.3). Catalysed by aconitate hydratase: acnA.
(12) Citrate => (3S)-Citryl-CoA. Reaction R01322. No gene is listed for this step.
(13) (3S)-Citryl-CoA => Oxaloacetate + Acetyl-CoA. Reaction R00354. No gene is listed for this step.

Further reactions:
- Acetyl-CoA => Malonyl-CoA. ATP + Acetyl-CoA + HCO3- <=> ADP + Orthophosphate + Malonyl-CoA (R00742, EC 6.4.1.2). Catalysed by acetyl-CoA carboxylase, biotin carboxylase subunit: accC (SAUSA300_1475), accC (SAUSA300_1563); acetyl-CoA carboxylase carboxyl transferase subunit alpha: accA (SAUSA300_1646); acetyl-CoA carboxylase carboxyl transferase subunit beta: accD (SAUSA300_1647); acetyl-CoA carboxylase biotin carboxyl carrier protein: accB (SAUSA300_1476), accB (SAUSA300_1564).
- Acetoacetyl-CoA => Acetyl-CoA. 2 Acetyl-CoA <=> CoA + Acetoacetyl-CoA (R00238, EC 2.3.1.9). Catalysed by acetyl-CoA C-acetyltransferase: vraB (SAUSA300_0560), SAUSA300_0355.
- Formate + Tetrahydrofolate => 10-Formyltetrahydrofolate. Tetrahydrofolate + Formate + ATP <=> ADP + Orthophosphate + 10-Formyltetrahydrofolate (R00943, EC 6.3.4.3). Catalysed by formate--tetrahydrofolate ligase: fhs (SAUSA300_1678).
- 10-Formyltetrahydrofolate => 5,10-Methenyltetrahydrofolate. 5,10-Methenyltetrahydrofolate + H2O <=> 10-Formyltetrahydrofolate + H+ (R01655, EC 3.5.4.9). Catalysed by methylenetetrahydrofolate dehydrogenase (NADP+) / methenyltetrahydrofolate cyclohydrolase: folD (SAUSA300_0965).
- 5,10-Methenyltetrahydrofolate => 5,10-Methylenetetrahydrofolate. 5,10-Methylenetetrahydrofolate + NADP+ <=> 5,10-Methenyltetrahydrofolate + NADPH (R01220, EC 1.5.1.5). Catalysed by methylenetetrahydrofolate dehydrogenase (NADP+) / methenyltetrahydrofolate cyclohydrolase: folD.
- Acetate => Acetyl-CoA. ATP + Acetate + CoA <=> AMP + Diphosphate + Acetyl-CoA (R00235, EC 6.2.1.1). Catalysed by acetyl-CoA synthetase: SAUSA300_2542, acsA (SAUSA300_1679).

The pathway described above: Carbon fixation pathways in prokaryotes - Staphylococcus aureus subsp. aureus USA300_FPR3757 (CA-MRSA)
KEGG pathway saa00720
Class: Metabolism > Energy metabolism

Modules complete in this genome:
- Phosphate acetyltransferase-acetate kinase pathway, acetyl-CoA => acetate (M00579)
